output (mishakula-group/BioEMMA_article): sorbitol biosynthesis II
Organism: an organism or community that the file does not name
7 reactions and 2 genes.

- H2O + Gluconolactone => H+ + GLCN in the cytosol. D-Glucono-1,5-lactone lactonohydrolase (EC 3.1.1.17), no gene assigned.
- ATP + GLCN => H+ + ADP + 6-Phospho-D-gluconate in the cytosol. ATP:D-Gluconate 6-phosphotransferase (EC 2.7.1.12), encoded by BJKHBEAE_02672 or BJKHBEAE_02771.
- H2O + L-Arabinono-1,5-lactone => H+ + L-Arabinonate in the cytosol. L-Arabinono-1,5-lactone lactonohydrolase (EC 3.1.1.17), no gene assigned.
- H2O + L-Gulonolactone <=> H+ + Gulonate in the cytosol. L-Gulono-1,4-lactone lactonohydrolase (EC 3.1.1.17), no gene assigned.
- H2O + 2-Oxepanone => H+ + 6-Hydroxyhexanoate in the cytosol. epsilon-Caprolactone lactonohydrolase (EC 3.1.1.17), no gene assigned.
- H2O + Dehydroascorbate => 2,3-Dioxo-L-gulonate in the cytosol. L-Dehydroascorbate lactonohydrolase (EC 3.1.1.17), no gene assigned.
- H2O [cytosol] + Gluconolactone [cytosol] => GLCN [cytosol] + H+ [extracellular space]. gluconolactonase (EC 3.1.1.17), no gene assigned.